caffeine degradation II in an organism or community that the file does not name
Subsystem of Generated from BioCyc Pathway/Genome Database (bernardnguyen/RetSynth), a genome-scale metabolic model of an organism or community that the file does not name. It holds 3 reactions.

1. RXN-11549-CPD-12480/BETAINE//CPD-12505/DIMETHYL-GLYCINE.46.
   1,3,7-trimethylurate + glycine betaine → 1,3,7,9-tetramethylurate + dimethylglycine  (CCO-CYTOSOL)

2. RXN-11550
   1,3,7,9-tetramethylurate → O(2),1,7,9-tetramethylurate  (CCO-CYTOSOL)

3. RXN-11551-CPD-12506/DIMETHYL-GLYCINE//CPD-12507/BETAINE.46.
   O(2),1,7,9-tetramethylurate + dimethylglycine → O(2),1,9-trimethylurate + glycine betaine  (CCO-CYTOSOL)